GCF_009874095.1 (pascalaldo/bigg_models_data): Alternate Carbon and Nitrogen source, Dipeptide Metabolism
Organism: an organism or community that the file does not name
5 reactions and 1 gene.
The model file names no subsystems; reactions are grouped by the subsystem or pathway that their identifiers have in BiGG, VMH, KEGG or MetaCyc, so a group may be only a fragment of its pathway.

1. Beta Alaninamide amidohydrolase
   Beta Alaninamide + H2O → Beta-Alanine + Ammonium  (cytosol)
   Genes: CLOINNGCF_009874095_07185

2. Beta alanine L alanine dipeptidase
   Beta alanylL alanine + H2O → D-Alanine + L-Alanine  (cytosol)
   Genes: CLOINNGCF_009874095_07185

3. Beta alanine beta alanine dipeptidase
   Beta alanyl beta alanine + H2O → 2 D-Alanine  (cytosol)
   Genes: CLOINNGCF_009874095_07185

4. Beta alanine L glycine dipeptidase
   Beta alanylL glycine + H2O → D-Alanine + Glycine  (cytosol)
   Genes: CLOINNGCF_009874095_07185

5. Beta alanine L leucine dipeptidase
   Beta alanylL leucine + H2O → D-Alanine + L-Leucine  (cytosol)
   Genes: CLOINNGCF_009874095_07185